EMBL GEMs Sphingomonas phyllosphaerae 5 2: Glycine, serine, alanine, and threonine metabolism
Organism: Sphingomonas phyllosphaerae 5 2
3 reactions and 3 genes.
The model file names no subsystems; reactions are grouped by the subsystem or pathway that their identifiers have in BiGG, VMH, KEGG or MetaCyc, so a group may be only a fragment of its pathway.

1. HSDx, EC 1.1.1.3
   L-Homoserine + Nicotinamide adenine dinucleotide ⇌ L-Aspartate 4-semialdehyde + H+ + Nicotinamide adenine dinucleotide - reduced  (cytosol)
   Genes: WP_022687880.1

2. L-allo-Threonine Aldolase (THRA2i), EC 4.1.2.5
   L-Allo-threonine → Acetaldehyde + Glycine  (cytosol)
   Genes: WP_022684887.1 or WP_022685645.1

3. Threonine aldolase (THRAi), EC 4.1.2.5
   L-Threonine → Acetaldehyde + Glycine  (cytosol)
   Genes: WP_022684887.1 or WP_022685645.1

Genes: WP_022687880.1, WP_022684887.1, WP_022685645.1